One subsystem of Rectum.out.p_ctg.gfa.seq.fa.len.linear.fa.bin.721 (ParkinsonLab/ChickenGIT_modeling), a genome-scale metabolic model of an organism or community that the file does not name: 16 reactions and 5 genes.

1. ATP:pyruvate 2-O-phosphotransferase, EC 2.7.1.40
   ADP + H+ + Phosphoenolpyruvate → ATP + Pyruvate  (cytosol)
   Genes: sequence_2_300569_302296
   KEGG R00200; MetaNetX MNXR103371

2. GTP:pyruvate 2-O-phosphotransferase, EC 2.7.1.40
   H+ + Phosphoenolpyruvate + GDP → Pyruvate + GTP  (cytosol)
   Genes: sequence_2_300569_302296
   KEGG R00430; MetaNetX MNXR100460

3. CTP:pyruvate 2-O-phosphotransferase, EC 2.7.1.40
   H+ + Phosphoenolpyruvate + CDP → Pyruvate + CTP  (cytosol)
   Genes: sequence_2_300569_302296
   KEGG R00572; MetaNetX MNXR103373

4. UTP:pyruvate 2-O-phosphotransferase, EC 2.7.1.40
   H+ + UDP + Phosphoenolpyruvate → UTP + Pyruvate  (cytosol)
   Genes: sequence_2_300569_302296
   KEGG R00659; MetaNetX MNXR103372

5. ITP:pyruvate 2-O-phosphotransferase, EC 2.7.1.40
   H+ + Phosphoenolpyruvate + IDP → Pyruvate + ITP  (cytosol)
   Genes: sequence_2_300569_302296
   KEGG R00724; MetaNetX MNXR103374

6. D-glucose-6-phosphate aldose-ketose-isomerase, EC 5.3.1.9
   D-glucose-6-phosphate ⇌ D-fructose-6-phosphate  (cytosol)
   Genes: sequence_1_404542_405828
   KEGG R00771; MetaNetX MNXR106678

7. beta-D-Glucose 6-phosphate ketol-isomerase, EC 5.3.1.9
   beta-D-Glucose 6-phosphate ⇌ D-fructose-6-phosphate  (cytosol)
   Genes: sequence_1_404542_405828

8. dATP:pyruvate 2-O-phosphotransferase, EC 2.7.1.40
   H+ + Phosphoenolpyruvate + dADP → Pyruvate + dATP  (cytosol)
   Genes: sequence_2_300569_302296
   KEGG R01138; MetaNetX MNXR97145

9. 2-Phospho-D-glycerate 2,3-phosphomutase, EC 5.4.2.12
   2-Phospho-D-glycerate ⇌ 3-Phosphoglycerate  (cytosol)
   Genes: sequence_3_384211_385707
   KEGG R01518; MetaNetX MNXR102547

10. ATP:3-phospho-D-glycerate 1-phosphotransferase, EC 2.7.2.3
   ATP + 3-Phosphoglycerate ⇌ ADP + 1,3-Bisphospho-D-glycerate  (cytosol)
   Genes: sequence_3_382220_383398
   KEGG R01512; MetaNetX MNXR102538

11. D-Ribulose-5-phosphate 3-epimerase, EC 5.1.3.1
   D-Ribulose5-phosphate ⇌ D-Xylulose5-phosphate  (cytosol)
   Genes: sequence_2_1171509_1170868
   KEGG R01529; MetaNetX MNXR104083

12. dGTP:pyruvate 2-O-phosphotransferase, EC 2.7.1.40
   H+ + Phosphoenolpyruvate + dGDP → Pyruvate + dGTP  (cytosol)
   Genes: sequence_2_300569_302296
   KEGG R01858; MetaNetX MNXR95613

13. NTP:pyruvate O2-phosphotransferase, EC 2.7.1.40
   H+ + Phosphoenolpyruvate + NDP → Pyruvate + NTP  (cytosol)
   Genes: sequence_2_300569_302296
   KEGG R02320; MetaNetX MNXR107441

14. alpha-D-Glucose 6-phosphate ketol-isomerase, EC 5.3.1.9
   D-glucose-6-phosphate ⇌ beta-D-Glucose 6-phosphate  (cytosol)
   Genes: sequence_1_404542_405828

15. alpha-D-Glucose 6-phosphate ketol-isomerase, EC 5.3.1.9
   6-O-phosphonato-alpha-D-glucopyranose ⇌ 6-O-phosphonato-beta-D-fructofuranose  (cytosol)
   Genes: sequence_1_404542_405828

16. Ribulose Phosphate 3 Epimerase, EC 5.1.3.1
   L-ribulose-5-phosphate ⇌ L-Xylulose 5-phosphate  (cytosol)
   Genes: sequence_2_1171509_1170868

Subsystem: heterolactic fermentation